One subsystem of modelPP_Insulin (edkerk/pcSecYeastSpecies), a genome-scale metabolic model of Komagataella phaffii GS115: 6211 reactions and 186 genes (part 30 of 32).
The model file names no subsystems; reactions are grouped by the subsystem or pathway that their identifiers have in BiGG, VMH, KEGG or MetaCyc, so a group may be only a fragment of its pathway.

reaction | equation | compartment | EC | gene rule | PMID
PAS_chr3_0787_Signal peptidase | H2O [cytoplasm] + PAS_chr3_0787_translocate_3 [cytoplasm] => PAS_chr3_0787 [endoplasmic reticulum] + PAS_chr3_0787_sp [endoplasmic reticulum] | several | - | - | -
PAS_chr3_0787_export sp to cytosol | PAS_chr3_0787_sp [endoplasmic reticulum] => PAS_chr3_0787_sp [cytoplasm] | several | - | - | -
PAS chr3 0787 OG M1 M9 ERADM sec Sbh1p Sss1p Ssh1p Cdc48p Ubx2p Ufd1p Npl4p complex | 8 Ubiquitin_for_Transfer [cytoplasm] + PAS_chr3_0787_OG_M1_M9_misf_G5 [endoplasmic reticulum] => 8 Ubiquitin [cytoplasm] + PAS_chr3_0787_OG_M1_M9_misf_G6 [cytoplasm] | several | - | - | -
PAS chr3 0787 OG M1 M9 ERAD sec Dsk2p Rad23p Png1p Uba1p complex | PAS_chr3_0787_OG_M1_M9_misf_G6 [cytoplasm] => 6 N-Acetyl-D-glucosamine 1-phosphate [cytoplasm] + 22 D-Mannose [endoplasmic reticulum] + PAS_chr3_0787_misfolding [cytoplasm] | several | - | - | -
PAS_chr3_0787_OG_M1_M8_COPII_common_ERGLA_Sec12p_Sar1p_Sec23p_Sec24p_Erv29p COPII formation | PAS_chr3_0787_OG_M1_M8_COP_coated [endoplasmic reticulum] => PAS_chr3_0787_OG_M1_M8_COP_coated [cytoplasm] | several | - | - | -
PAS_chr3_0787_OG_M1_M8_COPII_common_ERGLA_Ypt1p_Uso1p_bug1p_Bet3p_Bet5p_Trs20p_Trs23p_Trs31p_Trs33p COPII fusion | H2O [cytoplasm] + GTP [cytoplasm] + PAS_chr3_0787_OG_M1_M8_COP_coated [cytoplasm] => H+ [cytoplasm] + Phosphate [cytoplasm] + GDP [cytoplasm] + PAS_chr3_0787_OG_M1_M8 [Golgi] | several | - | - | -
PAS chr3 0787 OG M1 M8 GNG G4 GOG G1 mature GLER COPI formation Arf1p Gea2p Rer1p Erd2p Cop1p Sec26p Sec27p Sec21p Ret2p Sec28p Ret3p | 2 H2O [cytoplasm] + 2 GTP [cytoplasm] + PAS_chr3_0787_OG_M1_M8_GNG_G4_GOG_G1_mature [Golgi] => 2 H+ [cytoplasm] + 2 Phosphate [cytoplasm] + 2 GDP [cytoplasm] + PAS_chr3_0787_OG_M1_M8_GNG_G4_GOG_G1_mature_COPI_G1 [cytoplasm] | several | - | - | -
PAS chr3 0787 OG M1 M8 GNG G4 GOG G1 mature GLER COPI uncoating and fission Rer1p Ret2p Cop1p Sec27p Sec21p Bet1p | PAS_chr3_0787_OG_M1_M8_GNG_G4_GOG_G1_mature_COPI_G1 [cytoplasm] => PAS_chr3_0787_mature [endoplasmic reticulum] | several | - | - | -
PAS_chr3_0787_OG_M1_M8_GNG_G4_GOG_G1_mature_GLER3_final demand | PAS_chr3_0787_mature [endoplasmic reticulum] => PAS_chr3_0787_folding [endoplasmic reticulum membrane] | several | - | - | -
sec_Mnn2pC_complex_formation | PAS_chr3_0787_folding [endoplasmic reticulum membrane] => sec_Mnn2pC_complex [Golgi membrane] | several | - | - | -
PAS_chr3_1014_Post_translation_PSTA_sec_BIP_NEFS_complex | 7 H2O [cytoplasm] + 7 ATP [cytoplasm] + PAS_chr3_1014_translocate_3 [cytoplasm] => 7 H+ [cytoplasm] + 7 Phosphate [cytoplasm] + 7 ADP [cytoplasm] + PAS_chr3_1014 [endoplasmic reticulum] | several | - | - | -
PAS_chr3_1014_Signal peptidase | H2O [cytoplasm] + PAS_chr3_1014_translocate_3 [cytoplasm] => PAS_chr3_1014 [endoplasmic reticulum] + PAS_chr3_1014_sp [endoplasmic reticulum] | several | - | - | -
PAS_chr3_1014_export sp to cytosol | PAS_chr3_1014_sp [endoplasmic reticulum] => PAS_chr3_1014_sp [cytoplasm] | several | - | - | -
PAS_chr3_1014_ERADM_sec_Sbh1p_Sss1p_Ssh1p_Cdc48p_Ubx2p_Ufd1p_Npl4p_complex | 8 Ubiquitin_for_Transfer [cytoplasm] + PAS_chr3_1014_misf_G5 [endoplasmic reticulum] => 8 Ubiquitin [cytoplasm] + PAS_chr3_1014_misf_G6 [cytoplasm] | several | - | - | -
PAS_chr3_1014_COPII_common_ERGLA_Sec12p_Sar1p_Sec23p_Sec24p_Erv29p COPII formation | PAS_chr3_1014_COP_coated [endoplasmic reticulum] => PAS_chr3_1014_COP_coated [cytoplasm] | several | - | - | -
PAS_chr3_1014_COPII_common_ERGLA_Ypt1p_Uso1p_bug1p_Bet3p_Bet5p_Trs20p_Trs23p_Trs31p_Trs33p COPII fusion | H2O [cytoplasm] + GTP [cytoplasm] + PAS_chr3_1014_COP_coated [cytoplasm] => H+ [cytoplasm] + Phosphate [cytoplasm] + GDP [cytoplasm] + PAS_chr3_1014 [Golgi] | several | - | - | -
PAS chr3 1014 mature GLER COPI formation Arf1p Gea2p Rer1p Erd2p Cop1p Sec26p Sec27p Sec21p Ret2p Sec28p Ret3p | 2 H2O [cytoplasm] + 2 GTP [cytoplasm] + PAS_chr3_1014_mature [Golgi] => 2 H+ [cytoplasm] + 2 Phosphate [cytoplasm] + 2 GDP [cytoplasm] + PAS_chr3_1014_mature_COPI_G1 [cytoplasm] | several | - | - | -
PAS chr3 1014 mature GLER COPI uncoating and fission Rer1p Ret2p Cop1p Sec27p Sec21p Bet1p | PAS_chr3_1014_mature_COPI_G1 [cytoplasm] => PAS_chr3_1014_mature [endoplasmic reticulum] | several | - | - | -
PAS_chr3_1014_mature_GLER3_final demand | PAS_chr3_1014_mature [endoplasmic reticulum] => PAS_chr3_1014_folding [endoplasmic reticulum membrane] | several | - | - | -
PAS_chr3_1018 Signal peptidase | H2O [cytoplasm] + PAS_chr3_1018_translocate_3 [cytoplasm] => PAS_chr3_1018 [endoplasmic reticulum] + PAS_chr3_1018_sp [endoplasmic reticulum] | several | - | - | -
PAS_chr3_1018_export sp to cytosol | PAS_chr3_1018_sp [endoplasmic reticulum] => PAS_chr3_1018_sp [cytoplasm] | several | - | - | -
PAS chr3 1018 OG M1 M9 ERADM sec Sbh1p Sss1p Ssh1p Cdc48p Ubx2p Ufd1p Npl4p complex | 8 Ubiquitin_for_Transfer [cytoplasm] + PAS_chr3_1018_OG_M1_M9_misf_G5 [endoplasmic reticulum] => 8 Ubiquitin [cytoplasm] + PAS_chr3_1018_OG_M1_M9_misf_G6 [cytoplasm] | several | - | - | -
PAS chr3 1018 OG M1 M9 ERAD sec Dsk2p Rad23p Png1p Uba1p complex | PAS_chr3_1018_OG_M1_M9_misf_G6 [cytoplasm] => 6 N-Acetyl-D-glucosamine 1-phosphate [cytoplasm] + 22 D-Mannose [endoplasmic reticulum] + PAS_chr3_1018_misfolding [cytoplasm] | several | - | - | -
PAS_chr3_1018_OG_M1_M8_COPII_common_ERGLA_Sec12p_Sar1p_Sec23p_Sec24p_Erv29p COPII formation | PAS_chr3_1018_OG_M1_M8_COP_coated [endoplasmic reticulum] => PAS_chr3_1018_OG_M1_M8_COP_coated [cytoplasm] | several | - | - | -
PAS_chr3_1018_OG_M1_M8_COPII_common_ERGLA_Ypt1p_Uso1p_bug1p_Bet3p_Bet5p_Trs20p_Trs23p_Trs31p_Trs33p COPII fusion | H2O [cytoplasm] + GTP [cytoplasm] + PAS_chr3_1018_OG_M1_M8_COP_coated [cytoplasm] => H+ [cytoplasm] + Phosphate [cytoplasm] + GDP [cytoplasm] + PAS_chr3_1018_OG_M1_M8 [Golgi] | several | - | - | -
PAS chr3 1018 OG M1 M8 GNG G4 GOG G1 mature GLER COPI formation Arf1p Gea2p Rer1p Erd2p Cop1p Sec26p Sec27p Sec21p Ret2p Sec28p Ret3p | 2 H2O [cytoplasm] + 2 GTP [cytoplasm] + PAS_chr3_1018_OG_M1_M8_GNG_G4_GOG_G1_mature [Golgi] => 2 H+ [cytoplasm] + 2 Phosphate [cytoplasm] + 2 GDP [cytoplasm] + PAS_chr3_1018_OG_M1_M8_GNG_G4_GOG_G1_mature_COPI_G1 [cytoplasm] | several | - | - | -
PAS chr3 1018 OG M1 M8 GNG G4 GOG G1 mature GLER COPI uncoating and fission Rer1p Ret2p Cop1p Sec27p Sec21p Bet1p | PAS_chr3_1018_OG_M1_M8_GNG_G4_GOG_G1_mature_COPI_G1 [cytoplasm] => PAS_chr3_1018_mature [endoplasmic reticulum] | several | - | - | -
PAS_chr3_1018_OG_M1_M8_GNG_G4_GOG_G1_mature_GLER3_final demand | PAS_chr3_1018_mature [endoplasmic reticulum] => PAS_chr3_1018_folding [endoplasmic reticulum membrane] | several | - | - | -
Importing PAS_chr3_1167 into v | PAS_chr3_1167_peptide [cytoplasm] => PAS_chr3_1167_peptide [vacuole] | several | - | - | -
export PAS_chr3_1167 subunit from v | PAS_chr3_1167_subunit [vacuole] => PAS_chr3_1167_subunit [cytoplasm] | several | - | - | -
Importing PAS_chr3_1229 into v | PAS_chr3_1229_peptide [cytoplasm] => PAS_chr3_1229_peptide [vacuole] | several | - | - | -
export PAS_chr3_1229 subunit from v | PAS_chr3_1229_subunit [vacuole] => PAS_chr3_1229_subunit [cytoplasm] | several | - | - | -
PAS_chr3_1259_Post_translation_PSTA_sec_BIP_NEFS_complex | 7 H2O [cytoplasm] + 7 ATP [cytoplasm] + PAS_chr3_1259_translocate_3 [cytoplasm] => 7 H+ [cytoplasm] + 7 Phosphate [cytoplasm] + 7 ADP [cytoplasm] + PAS_chr3_1259 [endoplasmic reticulum] | several | - | - | -
PAS_chr3_1259_Signal peptidase | H2O [cytoplasm] + PAS_chr3_1259_translocate_3 [cytoplasm] => PAS_chr3_1259 [endoplasmic reticulum] + PAS_chr3_1259_sp [endoplasmic reticulum] | several | - | - | -
PAS_chr3_1259_export sp to cytosol | PAS_chr3_1259_sp [endoplasmic reticulum] => PAS_chr3_1259_sp [cytoplasm] | several | - | - | -
PAS chr3 1259 M9 ERADM sec Sbh1p Sss1p Ssh1p Cdc48p Ubx2p Ufd1p Npl4p complex | 8 Ubiquitin_for_Transfer [cytoplasm] + PAS_chr3_1259_M9_misf_G5 [endoplasmic reticulum] => 8 Ubiquitin [cytoplasm] + PAS_chr3_1259_M9_misf_G6 [cytoplasm] | several | - | - | -
PAS chr3 1259 M9 ERAD sec Dsk2p Rad23p Png1p Uba1p complex | PAS_chr3_1259_M9_misf_G6 [cytoplasm] => 2 N-Acetyl-D-glucosamine 1-phosphate [cytoplasm] + 7 D-Mannose [endoplasmic reticulum] + PAS_chr3_1259_misfolding [cytoplasm] | several | - | - | -
PAS_chr3_1259_M8_COPII_common_ERGLA_Sec12p_Sar1p_Sec23p_Sec24p_Erv29p COPII formation | PAS_chr3_1259_M8_COP_coated [endoplasmic reticulum] => PAS_chr3_1259_M8_COP_coated [cytoplasm] | several | - | - | -
PAS_chr3_1259_M8_COPII_common_ERGLA_Ypt1p_Uso1p_bug1p_Bet3p_Bet5p_Trs20p_Trs23p_Trs31p_Trs33p COPII fusion | H2O [cytoplasm] + GTP [cytoplasm] + PAS_chr3_1259_M8_COP_coated [cytoplasm] => H+ [cytoplasm] + Phosphate [cytoplasm] + GDP [cytoplasm] + PAS_chr3_1259_M8 [Golgi] | several | - | - | -
PAS chr3 1259 M8 GNG G4 mature GLER COPI formation Arf1p Gea2p Rer1p Erd2p Cop1p Sec26p Sec27p Sec21p Ret2p Sec28p Ret3p | 2 H2O [cytoplasm] + 2 GTP [cytoplasm] + PAS_chr3_1259_M8_GNG_G4_mature [Golgi] => 2 H+ [cytoplasm] + 2 Phosphate [cytoplasm] + 2 GDP [cytoplasm] + PAS_chr3_1259_M8_GNG_G4_mature_COPI_G1 [cytoplasm] | several | - | - | -
PAS chr3 1259 M8 GNG G4 mature GLER COPI uncoating and fission Rer1p Ret2p Cop1p Sec27p Sec21p Bet1p | PAS_chr3_1259_M8_GNG_G4_mature_COPI_G1 [cytoplasm] => PAS_chr3_1259_mature [endoplasmic reticulum] | several | - | - | -
PAS_chr3_1259_M8_GNG_G4_mature_GLER3_final demand | PAS_chr3_1259_mature [endoplasmic reticulum] => PAS_chr3_1259_folding [endoplasmic reticulum membrane] | several | - | - | -
PAS_chr4_0103_Post_translation_PSTA_sec_BIP_NEFS_complex | 9 H2O [cytoplasm] + 9 ATP [cytoplasm] + PAS_chr4_0103_translocate_3 [cytoplasm] => 9 H+ [cytoplasm] + 9 Phosphate [cytoplasm] + 9 ADP [cytoplasm] + PAS_chr4_0103 [endoplasmic reticulum] | several | - | - | -
PAS_chr4_0103_Signal peptidase | H2O [cytoplasm] + PAS_chr4_0103_translocate_3 [cytoplasm] => PAS_chr4_0103 [endoplasmic reticulum] + PAS_chr4_0103_sp [endoplasmic reticulum] | several | - | - | -
PAS_chr4_0103_export sp to cytosol | PAS_chr4_0103_sp [endoplasmic reticulum] => PAS_chr4_0103_sp [cytoplasm] | several | - | - | -
PAS_chr4_0103_ERADM_sec_Sbh1p_Sss1p_Ssh1p_Cdc48p_Ubx2p_Ufd1p_Npl4p_complex | 8 Ubiquitin_for_Transfer [cytoplasm] + PAS_chr4_0103_misf_G5 [endoplasmic reticulum] => 8 Ubiquitin [cytoplasm] + PAS_chr4_0103_misf_G6 [cytoplasm] | several | - | - | -
PAS_chr4_0103_COPII_common_ERGLA_Sec12p_Sar1p_Sec23p_Sec24p_Erv29p COPII formation | PAS_chr4_0103_COP_coated [endoplasmic reticulum] => PAS_chr4_0103_COP_coated [cytoplasm] | several | - | - | -
PAS_chr4_0103_COPII_common_ERGLA_Ypt1p_Uso1p_bug1p_Bet3p_Bet5p_Trs20p_Trs23p_Trs31p_Trs33p COPII fusion | H2O [cytoplasm] + GTP [cytoplasm] + PAS_chr4_0103_COP_coated [cytoplasm] => H+ [cytoplasm] + Phosphate [cytoplasm] + GDP [cytoplasm] + PAS_chr4_0103 [Golgi] | several | - | - | -
PAS chr4 0103 mature GLER COPI formation Arf1p Gea2p Rer1p Erd2p Cop1p Sec26p Sec27p Sec21p Ret2p Sec28p Ret3p | 2 H2O [cytoplasm] + 2 GTP [cytoplasm] + PAS_chr4_0103_mature [Golgi] => 2 H+ [cytoplasm] + 2 Phosphate [cytoplasm] + 2 GDP [cytoplasm] + PAS_chr4_0103_mature_COPI_G1 [cytoplasm] | several | - | - | -
PAS chr4 0103 mature GLER COPI uncoating and fission Rer1p Ret2p Cop1p Sec27p Sec21p Bet1p | PAS_chr4_0103_mature_COPI_G1 [cytoplasm] => PAS_chr4_0103_mature [endoplasmic reticulum] | several | - | - | -
PAS_chr4_0103_mature_GLER3_final demand | PAS_chr4_0103_mature [endoplasmic reticulum] => PAS_chr4_0103_folding [endoplasmic reticulum membrane] | several | - | - | -
PAS_chr4_0156_Post_translation_PSTA_sec_BIP_NEFS_complex | 13 H2O [cytoplasm] + 13 ATP [cytoplasm] + PAS_chr4_0156_translocate_3 [cytoplasm] => 13 H+ [cytoplasm] + 13 Phosphate [cytoplasm] + 13 ADP [cytoplasm] + PAS_chr4_0156 [endoplasmic reticulum] | several | - | - | -
PAS_chr4_0156_Signal peptidase | H2O [cytoplasm] + PAS_chr4_0156_translocate_3 [cytoplasm] => PAS_chr4_0156 [endoplasmic reticulum] + PAS_chr4_0156_sp [endoplasmic reticulum] | several | - | - | -
PAS_chr4_0156_export sp to cytosol | PAS_chr4_0156_sp [endoplasmic reticulum] => PAS_chr4_0156_sp [cytoplasm] | several | - | - | -
PAS chr4 0156 OG M1 ERADM sec Sbh1p Sss1p Ssh1p Cdc48p Ubx2p Ufd1p Npl4p complex | 8 Ubiquitin_for_Transfer [cytoplasm] + PAS_chr4_0156_OG_M1_misf_G5 [endoplasmic reticulum] => 8 Ubiquitin [cytoplasm] + PAS_chr4_0156_OG_M1_misf_G6 [cytoplasm] | several | - | - | -
PAS chr4 0156 OG M1 ERAD sec Dsk2p Rad23p Png1p Uba1p complex | PAS_chr4_0156_OG_M1_misf_G6 [cytoplasm] => 2 D-Mannose [endoplasmic reticulum] + PAS_chr4_0156_misfolding [cytoplasm] | several | - | - | -
PAS_chr4_0156_OG_M1_COPII_common_ERGLA_Sec12p_Sar1p_Sec23p_Sec24p_Erv29p COPII formation | PAS_chr4_0156_OG_M1_COP_coated [endoplasmic reticulum] => PAS_chr4_0156_OG_M1_COP_coated [cytoplasm] | several | - | - | -
PAS_chr4_0156_OG_M1_COPII_common_ERGLA_Ypt1p_Uso1p_bug1p_Bet3p_Bet5p_Trs20p_Trs23p_Trs31p_Trs33p COPII fusion | H2O [cytoplasm] + GTP [cytoplasm] + PAS_chr4_0156_OG_M1_COP_coated [cytoplasm] => H+ [cytoplasm] + Phosphate [cytoplasm] + GDP [cytoplasm] + PAS_chr4_0156_OG_M1 [Golgi] | several | - | - | -
PAS chr4 0156 OG M1 GOG G1 mature GLER COPI formation Arf1p Gea2p Rer1p Erd2p Cop1p Sec26p Sec27p Sec21p Ret2p Sec28p Ret3p | 2 H2O [cytoplasm] + 2 GTP [cytoplasm] + PAS_chr4_0156_OG_M1_GOG_G1_mature [Golgi] => 2 H+ [cytoplasm] + 2 Phosphate [cytoplasm] + 2 GDP [cytoplasm] + PAS_chr4_0156_OG_M1_GOG_G1_mature_COPI_G1 [cytoplasm] | several | - | - | -
PAS chr4 0156 OG M1 GOG G1 mature GLER COPI uncoating and fission Rer1p Ret2p Cop1p Sec27p Sec21p Bet1p | PAS_chr4_0156_OG_M1_GOG_G1_mature_COPI_G1 [cytoplasm] => PAS_chr4_0156_mature [endoplasmic reticulum] | several | - | - | -
PAS_chr4_0156_OG_M1_GOG_G1_mature_GLER3_final demand | PAS_chr4_0156_mature [endoplasmic reticulum] => PAS_chr4_0156_folding [endoplasmic reticulum membrane] | several | - | - | -
PAS_chr4_0261 Signal peptidase | H2O [cytoplasm] + PAS_chr4_0261_translocate_3 [cytoplasm] => PAS_chr4_0261 [endoplasmic reticulum] + PAS_chr4_0261_sp [endoplasmic reticulum] | several | - | - | -
PAS_chr4_0261_export sp to cytosol | PAS_chr4_0261_sp [endoplasmic reticulum] => PAS_chr4_0261_sp [cytoplasm] | several | - | - | -
PAS_chr4_0261_GPI_G6_M9_Survaliancecplx formation of misfoled protein_Yos9p_Hrd1p_Hrd3p | 8 Ubiquitin_for_Transfer [cytoplasm] + PAS_chr4_0261_GPI_G6_M9_misf_G5 [endoplasmic reticulum] => 8 Ubiquitin [cytoplasm] + PAS_chr4_0261_GPI_G6_M9_misf_G6 [cytoplasm] | several | - | - | -
PAS chr4 0261 GPI G6 M9 ERAD sec Dsk2p Rad23p Png1p Uba1p complex | PAS_chr4_0261_GPI_G6_M9_misf_G6 [cytoplasm] => 2 N-Acetyl-D-glucosamine 1-phosphate [cytoplasm] + 7 D-Mannose [endoplasmic reticulum] + PAS_chr4_0261_misfolding [cytoplasm] | several | - | - | -
PAS_chr4_0261_GPI_G6_M8_COPII_GPI_ERGLB_Sec13p_Sec31p_Sec16p_Sed4p_Sec5p_Sec17p COPII formation | PAS_chr4_0261_GPI_G6_M8_GPI_G1_COP [endoplasmic reticulum] => PAS_chr4_0261_GPI_G6_M8_GPI_G2_COP [cytoplasm] | several | - | - | -
PAS_chr4_0261_GPI_G6_M8_COPII_GPI_ERGLB_Ypt1p_Uso1p_Bet3p_Bet5p_Trs20p_Trs23p_Trs31p_Trs33p_complex COPII fusion | H2O [cytoplasm] + GTP [cytoplasm] + PAS_chr4_0261_GPI_G6_M8_GPI_G2_COP [cytoplasm] => H+ [cytoplasm] + Phosphate [cytoplasm] + GDP [cytoplasm] + PAS_chr4_0261_GPI_G6_M8 [Golgi] | several | - | - | -
PAS chr4 0261 GPI G6 M8 GNG G4 mature GLER COPI formation Arf1p Gea2p Rer1p Erd2p Cop1p Sec26p Sec27p Sec21p Ret2p Sec28p Ret3p | 2 H2O [cytoplasm] + 2 GTP [cytoplasm] + PAS_chr4_0261_GPI_G6_M8_GNG_G4_mature [Golgi] => 2 H+ [cytoplasm] + 2 Phosphate [cytoplasm] + 2 GDP [cytoplasm] + PAS_chr4_0261_GPI_G6_M8_GNG_G4_mature_COPI_G1 [cytoplasm] | several | - | - | -
PAS chr4 0261 GPI G6 M8 GNG G4 mature GLER COPI uncoating and fission Rer1p Ret2p Cop1p Sec27p Sec21p Bet1p | PAS_chr4_0261_GPI_G6_M8_GNG_G4_mature_COPI_G1 [cytoplasm] => PAS_chr4_0261_mature [endoplasmic reticulum] | several | - | - | -
PAS_chr4_0395_Post_translation_PSTA_sec_BIP_NEFS_complex | 17 H2O [cytoplasm] + 17 ATP [cytoplasm] + PAS_chr4_0395_translocate_3 [cytoplasm] => 17 H+ [cytoplasm] + 17 Phosphate [cytoplasm] + 17 ADP [cytoplasm] + PAS_chr4_0395 [endoplasmic reticulum] | several | - | - | -
PAS_chr4_0395_Signal peptidase | H2O [cytoplasm] + PAS_chr4_0395_translocate_3 [cytoplasm] => PAS_chr4_0395 [endoplasmic reticulum] + PAS_chr4_0395_sp [endoplasmic reticulum] | several | - | - | -
PAS_chr4_0395_export sp to cytosol | PAS_chr4_0395_sp [endoplasmic reticulum] => PAS_chr4_0395_sp [cytoplasm] | several | - | - | -
PAS chr4 0395 OG M1 M9 ERADM sec Sbh1p Sss1p Ssh1p Cdc48p Ubx2p Ufd1p Npl4p complex | 8 Ubiquitin_for_Transfer [cytoplasm] + PAS_chr4_0395_OG_M1_M9_misf_G5 [endoplasmic reticulum] => 8 Ubiquitin [cytoplasm] + PAS_chr4_0395_OG_M1_M9_misf_G6 [cytoplasm] | several | - | - | -
PAS chr4 0395 OG M1 M9 ERAD sec Dsk2p Rad23p Png1p Uba1p complex | PAS_chr4_0395_OG_M1_M9_misf_G6 [cytoplasm] => 2 N-Acetyl-D-glucosamine 1-phosphate [cytoplasm] + 8 D-Mannose [endoplasmic reticulum] + PAS_chr4_0395_misfolding [cytoplasm] | several | - | - | -
PAS_chr4_0395_OG_M1_M8_COPII_common_ERGLA_Sec12p_Sar1p_Sec23p_Sec24p_Erv29p COPII formation | PAS_chr4_0395_OG_M1_M8_COP_coated [endoplasmic reticulum] => PAS_chr4_0395_OG_M1_M8_COP_coated [cytoplasm] | several | - | - | -
PAS_chr4_0395_OG_M1_M8_COPII_common_ERGLA_Ypt1p_Uso1p_bug1p_Bet3p_Bet5p_Trs20p_Trs23p_Trs31p_Trs33p COPII fusion | H2O [cytoplasm] + GTP [cytoplasm] + PAS_chr4_0395_OG_M1_M8_COP_coated [cytoplasm] => H+ [cytoplasm] + Phosphate [cytoplasm] + GDP [cytoplasm] + PAS_chr4_0395_OG_M1_M8 [Golgi] | several | - | - | -
PAS chr4 0395 OG M1 M8 GNG G4 GOG G1 mature GLER COPI formation Arf1p Gea2p Rer1p Erd2p Cop1p Sec26p Sec27p Sec21p Ret2p Sec28p Ret3p | 2 H2O [cytoplasm] + 2 GTP [cytoplasm] + PAS_chr4_0395_OG_M1_M8_GNG_G4_GOG_G1_mature [Golgi] => 2 H+ [cytoplasm] + 2 Phosphate [cytoplasm] + 2 GDP [cytoplasm] + PAS_chr4_0395_OG_M1_M8_GNG_G4_GOG_G1_mature_COPI_G1 [cytoplasm] | several | - | - | -
PAS chr4 0395 OG M1 M8 GNG G4 GOG G1 mature GLER COPI uncoating and fission Rer1p Ret2p Cop1p Sec27p Sec21p Bet1p | PAS_chr4_0395_OG_M1_M8_GNG_G4_GOG_G1_mature_COPI_G1 [cytoplasm] => PAS_chr4_0395_mature [endoplasmic reticulum] | several | - | - | -
PAS_chr4_0395_OG_M1_M8_GNG_G4_GOG_G1_mature_GLER3_final demand | PAS_chr4_0395_mature [endoplasmic reticulum] => PAS_chr4_0395_folding [endoplasmic reticulum membrane] | several | - | - | -
PAS_chr4_0403 Signal peptidase | H2O [cytoplasm] + PAS_chr4_0403_translocate_3 [cytoplasm] => PAS_chr4_0403 [endoplasmic reticulum] + PAS_chr4_0403_sp [endoplasmic reticulum] | several | - | - | -
PAS_chr4_0403_export sp to cytosol | PAS_chr4_0403_sp [endoplasmic reticulum] => PAS_chr4_0403_sp [cytoplasm] | several | - | - | -
PAS_chr4_0403_ERADM_sec_Sbh1p_Sss1p_Ssh1p_Cdc48p_Ubx2p_Ufd1p_Npl4p_complex | 8 Ubiquitin_for_Transfer [cytoplasm] + PAS_chr4_0403_misf_G5 [endoplasmic reticulum] => 8 Ubiquitin [cytoplasm] + PAS_chr4_0403_misf_G6 [cytoplasm] | several | - | - | -
PAS_chr4_0403_COPII_common_ERGLA_Sec12p_Sar1p_Sec23p_Sec24p_Erv29p COPII formation | PAS_chr4_0403_COP_coated [endoplasmic reticulum] => PAS_chr4_0403_COP_coated [cytoplasm] | several | - | - | -
PAS_chr4_0403_COPII_common_ERGLA_Ypt1p_Uso1p_bug1p_Bet3p_Bet5p_Trs20p_Trs23p_Trs31p_Trs33p COPII fusion | H2O [cytoplasm] + GTP [cytoplasm] + PAS_chr4_0403_COP_coated [cytoplasm] => H+ [cytoplasm] + Phosphate [cytoplasm] + GDP [cytoplasm] + PAS_chr4_0403 [Golgi] | several | - | - | -
PAS chr4 0403 mature GLER COPI formation Arf1p Gea2p Rer1p Erd2p Cop1p Sec26p Sec27p Sec21p Ret2p Sec28p Ret3p | 2 H2O [cytoplasm] + 2 GTP [cytoplasm] + PAS_chr4_0403_mature [Golgi] => 2 H+ [cytoplasm] + 2 Phosphate [cytoplasm] + 2 GDP [cytoplasm] + PAS_chr4_0403_mature_COPI_G1 [cytoplasm] | several | - | - | -
PAS chr4 0403 mature GLER COPI uncoating and fission Rer1p Ret2p Cop1p Sec27p Sec21p Bet1p | PAS_chr4_0403_mature_COPI_G1 [cytoplasm] => PAS_chr4_0403_mature [endoplasmic reticulum] | several | - | - | -
PAS_chr4_0403_mature_GLER3_final demand | PAS_chr4_0403_mature [endoplasmic reticulum] => PAS_chr4_0403_folding [endoplasmic reticulum membrane] | several | - | - | -
PAS_chr4_0606_Post_translation_PSTA_sec_BIP_NEFS_complex | 26 H2O [cytoplasm] + 26 ATP [cytoplasm] + PAS_chr4_0606_translocate_3 [cytoplasm] => 26 H+ [cytoplasm] + 26 Phosphate [cytoplasm] + 26 ADP [cytoplasm] + PAS_chr4_0606 [endoplasmic reticulum] | several | - | - | -
PAS_chr4_0606_Signal peptidase | H2O [cytoplasm] + PAS_chr4_0606_translocate_3 [cytoplasm] => PAS_chr4_0606 [endoplasmic reticulum] + PAS_chr4_0606_sp [endoplasmic reticulum] | several | - | - | -
PAS_chr4_0606_export sp to cytosol | PAS_chr4_0606_sp [endoplasmic reticulum] => PAS_chr4_0606_sp [cytoplasm] | several | - | - | -
PAS chr4 0606 OG M1 ERADM sec Sbh1p Sss1p Ssh1p Cdc48p Ubx2p Ufd1p Npl4p complex | 8 Ubiquitin_for_Transfer [cytoplasm] + PAS_chr4_0606_OG_M1_misf_G5 [endoplasmic reticulum] => 8 Ubiquitin [cytoplasm] + PAS_chr4_0606_OG_M1_misf_G6 [cytoplasm] | several | - | - | -
PAS chr4 0606 OG M1 ERAD sec Dsk2p Rad23p Png1p Uba1p complex | PAS_chr4_0606_OG_M1_misf_G6 [cytoplasm] => D-Mannose [endoplasmic reticulum] + PAS_chr4_0606_misfolding [cytoplasm] | several | - | - | -
PAS_chr4_0606_OG_M1_COPII_common_ERGLA_Sec12p_Sar1p_Sec23p_Sec24p_Erv29p COPII formation | PAS_chr4_0606_OG_M1_COP_coated [endoplasmic reticulum] => PAS_chr4_0606_OG_M1_COP_coated [cytoplasm] | several | - | - | -
PAS_chr4_0606_OG_M1_COPII_common_ERGLA_Ypt1p_Uso1p_bug1p_Bet3p_Bet5p_Trs20p_Trs23p_Trs31p_Trs33p COPII fusion | H2O [cytoplasm] + GTP [cytoplasm] + PAS_chr4_0606_OG_M1_COP_coated [cytoplasm] => H+ [cytoplasm] + Phosphate [cytoplasm] + GDP [cytoplasm] + PAS_chr4_0606_OG_M1 [Golgi] | several | - | - | -
PAS chr4 0606 OG M1 GOG G1 mature GLER COPI formation Arf1p Gea2p Rer1p Erd2p Cop1p Sec26p Sec27p Sec21p Ret2p Sec28p Ret3p | 2 H2O [cytoplasm] + 2 GTP [cytoplasm] + PAS_chr4_0606_OG_M1_GOG_G1_mature [Golgi] => 2 H+ [cytoplasm] + 2 Phosphate [cytoplasm] + 2 GDP [cytoplasm] + PAS_chr4_0606_OG_M1_GOG_G1_mature_COPI_G1 [cytoplasm] | several | - | - | -
PAS chr4 0606 OG M1 GOG G1 mature GLER COPI uncoating and fission Rer1p Ret2p Cop1p Sec27p Sec21p Bet1p | PAS_chr4_0606_OG_M1_GOG_G1_mature_COPI_G1 [cytoplasm] => PAS_chr4_0606_mature [endoplasmic reticulum] | several | - | - | -
PAS_chr4_0606_OG_M1_GOG_G1_mature_GLER3_final demand | PAS_chr4_0606_mature [endoplasmic reticulum] => PAS_chr4_0606_folding [endoplasmic reticulum membrane] | several | - | - | -
PAS_chr4_0775_Post_translation_PSTA_sec_BIP_NEFS_complex | 5 H2O [cytoplasm] + 5 ATP [cytoplasm] + PAS_chr4_0775_translocate_3 [cytoplasm] => 5 H+ [cytoplasm] + 5 Phosphate [cytoplasm] + 5 ADP [cytoplasm] + PAS_chr4_0775 [endoplasmic reticulum] | several | - | - | -
PAS_chr4_0775_Signal peptidase | H2O [cytoplasm] + PAS_chr4_0775_translocate_3 [cytoplasm] => PAS_chr4_0775 [endoplasmic reticulum] + PAS_chr4_0775_sp [endoplasmic reticulum] | several | - | - | -
PAS_chr4_0775_export sp to cytosol | PAS_chr4_0775_sp [endoplasmic reticulum] => PAS_chr4_0775_sp [cytoplasm] | several | - | - | -
PAS_chr4_0775_ERADM_sec_Sbh1p_Sss1p_Ssh1p_Cdc48p_Ubx2p_Ufd1p_Npl4p_complex | 8 Ubiquitin_for_Transfer [cytoplasm] + PAS_chr4_0775_misf_G5 [endoplasmic reticulum] => 8 Ubiquitin [cytoplasm] + PAS_chr4_0775_misf_G6 [cytoplasm] | several | - | - | -
PAS_chr4_0775_COPII_common_ERGLA_Sec12p_Sar1p_Sec23p_Sec24p_Erv29p COPII formation | PAS_chr4_0775_COP_coated [endoplasmic reticulum] => PAS_chr4_0775_COP_coated [cytoplasm] | several | - | - | -
PAS_chr4_0775_COPII_common_ERGLA_Ypt1p_Uso1p_bug1p_Bet3p_Bet5p_Trs20p_Trs23p_Trs31p_Trs33p COPII fusion | H2O [cytoplasm] + GTP [cytoplasm] + PAS_chr4_0775_COP_coated [cytoplasm] => H+ [cytoplasm] + Phosphate [cytoplasm] + GDP [cytoplasm] + PAS_chr4_0775 [Golgi] | several | - | - | -
PAS chr4 0775 mature GLER COPI formation Arf1p Gea2p Rer1p Erd2p Cop1p Sec26p Sec27p Sec21p Ret2p Sec28p Ret3p | 2 H2O [cytoplasm] + 2 GTP [cytoplasm] + PAS_chr4_0775_mature [Golgi] => 2 H+ [cytoplasm] + 2 Phosphate [cytoplasm] + 2 GDP [cytoplasm] + PAS_chr4_0775_mature_COPI_G1 [cytoplasm] | several | - | - | -
PAS chr4 0775 mature GLER COPI uncoating and fission Rer1p Ret2p Cop1p Sec27p Sec21p Bet1p | PAS_chr4_0775_mature_COPI_G1 [cytoplasm] => PAS_chr4_0775_mature [endoplasmic reticulum] | several | - | - | -
PAS_chr4_0775_mature_GLER3_final demand | PAS_chr4_0775_mature [endoplasmic reticulum] => PAS_chr4_0775_folding [endoplasmic reticulum membrane] | several | - | - | -
PAS_chr4_0844_Post_translation_PSTA_sec_BIP_NEFS_complex | 12 H2O [cytoplasm] + 12 ATP [cytoplasm] + PAS_chr4_0844_translocate_3 [cytoplasm] => 12 H+ [cytoplasm] + 12 Phosphate [cytoplasm] + 12 ADP [cytoplasm] + PAS_chr4_0844 [endoplasmic reticulum] | several | - | - | -
PAS_chr4_0844_Signal peptidase | H2O [cytoplasm] + PAS_chr4_0844_translocate_3 [cytoplasm] => PAS_chr4_0844 [endoplasmic reticulum] + PAS_chr4_0844_sp [endoplasmic reticulum] | several | - | - | -
PAS_chr4_0844_export sp to cytosol | PAS_chr4_0844_sp [endoplasmic reticulum] => PAS_chr4_0844_sp [cytoplasm] | several | - | - | -
PAS_chr4_0844_DSB_Survaliancecplx formation of misfoled protein_Yos9p_Hrd1p_Hrd3p | 8 Ubiquitin_for_Transfer [cytoplasm] + PAS_chr4_0844_DSB_misf_G5 [endoplasmic reticulum] => 8 Ubiquitin [cytoplasm] + PAS_chr4_0844_DSB_misf_G6 [cytoplasm] | several | - | - | -
PAS_chr4_0844_DSB_COPII_common_ERGLA_Sec12p_Sar1p_Sec23p_Sec24p_Erv29p COPII formation | PAS_chr4_0844_DSB_COP_coated [endoplasmic reticulum] => PAS_chr4_0844_DSB_COP_coated [cytoplasm] | several | - | - | -
PAS_chr4_0844_DSB_COPII_common_ERGLA_Ypt1p_Uso1p_Bet3p_Bet5p_Trs20p_Trs23p_Trs31p_Trs33p COPII fusion | H2O [cytoplasm] + GTP [cytoplasm] + PAS_chr4_0844_DSB_COP_coated [cytoplasm] => H+ [cytoplasm] + Phosphate [cytoplasm] + GDP [cytoplasm] + PAS_chr4_0844_DSB [Golgi] | several | - | - | -
PAS chr4 0844 DSB mature GLER COPI formation Arf1p Gea2p Rer1p Erd2p Cop1p Sec26p Sec27p Sec21p Ret2p Sec28p Ret3p | 2 H2O [cytoplasm] + 2 GTP [cytoplasm] + PAS_chr4_0844_DSB_mature [Golgi] => 2 H+ [cytoplasm] + 2 Phosphate [cytoplasm] + 2 GDP [cytoplasm] + PAS_chr4_0844_DSB_mature_COPI_G1 [cytoplasm] | several | - | - | -
PAS chr4 0844 DSB mature GLER COPI uncoating and fission Rer1p Ret2p Cop1p Sec27p Sec21p Bet1p | PAS_chr4_0844_DSB_mature_COPI_G1 [cytoplasm] => PAS_chr4_0844_mature [endoplasmic reticulum] | several | - | - | -
Importing PAS_c121_0005 into n | PAS_c121_0005_peptide [cytoplasm] => PAS_c121_0005_peptide [nucleus] | several | - | - | -
export PAS_c121_0005 subunit from n | PAS_c121_0005_subunit [nucleus] => PAS_c121_0005_subunit [cytoplasm] | several | - | - | -
Importing PAS_chr1-1_0004 into n | PAS_chr1-1_0004_peptide [cytoplasm] => PAS_chr1-1_0004_peptide [nucleus] | several | - | - | -
export PAS_chr1-1_0004 subunit from n | PAS_chr1-1_0004_subunit [nucleus] => PAS_chr1-1_0004_subunit [cytoplasm] | several | - | - | -
export PAS_chr1-1_0004 subunit from n | PAS_chr1-1_0004_subunit [nucleus] => PAS_chr1-1_0004_subunit [cytoplasm] | several | - | - | -
Importing PAS_chr1-1_0022 into n | PAS_chr1-1_0022_peptide [cytoplasm] => PAS_chr1-1_0022_peptide [nucleus] | several | - | - | -
export PAS_chr1-1_0022 subunit from n | PAS_chr1-1_0022_subunit [nucleus] => PAS_chr1-1_0022_subunit [cytoplasm] | several | - | - | -
export PAS_chr1-1_0022 subunit from n | PAS_chr1-1_0022_subunit [nucleus] => PAS_chr1-1_0022_subunit [cytoplasm] | several | - | - | -
Importing PAS_chr1-1_0046 into n | PAS_chr1-1_0046_peptide [cytoplasm] => PAS_chr1-1_0046_peptide [nucleus] | several | - | - | -
export PAS_chr1-1_0046 subunit from n | PAS_chr1-1_0046_subunit [nucleus] => PAS_chr1-1_0046_subunit [cytoplasm] | several | - | - | -
export PAS_chr1-1_0046 subunit from n | PAS_chr1-1_0046_subunit [nucleus] => PAS_chr1-1_0046_subunit [cytoplasm] | several | - | - | -
Importing PAS_chr1-1_0058 into n | PAS_chr1-1_0058_peptide [cytoplasm] => PAS_chr1-1_0058_peptide [nucleus] | several | - | - | -
export PAS_chr1-1_0058 subunit from n | PAS_chr1-1_0058_subunit [nucleus] => PAS_chr1-1_0058_subunit [cytoplasm] | several | - | - | -
export PAS_chr1-1_0058 subunit from n | PAS_chr1-1_0058_subunit [nucleus] => PAS_chr1-1_0058_subunit [cytoplasm] | several | - | - | -
Importing PAS_chr1-1_0061 into n | PAS_chr1-1_0061_peptide [cytoplasm] => PAS_chr1-1_0061_peptide [nucleus] | several | - | - | -
export PAS_chr1-1_0061 subunit from n | PAS_chr1-1_0061_subunit [nucleus] => PAS_chr1-1_0061_subunit [cytoplasm] | several | - | - | -
export PAS_chr1-1_0061 subunit from n | PAS_chr1-1_0061_subunit [nucleus] => PAS_chr1-1_0061_subunit [cytoplasm] | several | - | - | -
Importing PAS_chr1-1_0065 into n | PAS_chr1-1_0065_peptide [cytoplasm] => PAS_chr1-1_0065_peptide [nucleus] | several | - | - | -
export PAS_chr1-1_0065 subunit from n | PAS_chr1-1_0065_subunit [nucleus] => PAS_chr1-1_0065_subunit [cytoplasm] | several | - | - | -
export PAS_chr1-1_0065 subunit from n | PAS_chr1-1_0065_subunit [nucleus] => PAS_chr1-1_0065_subunit [cytoplasm] | several | - | - | -
Importing PAS_chr1-1_0088 into n | PAS_chr1-1_0088_peptide [cytoplasm] => PAS_chr1-1_0088_peptide [nucleus] | several | - | - | -
export PAS_chr1-1_0088 subunit from n | PAS_chr1-1_0088_subunit [nucleus] => PAS_chr1-1_0088_subunit [cytoplasm] | several | - | - | -
export PAS_chr1-1_0088 subunit from n | PAS_chr1-1_0088_subunit [nucleus] => PAS_chr1-1_0088_subunit [cytoplasm] | several | - | - | -
Importing PAS_chr1-1_0179 into n | PAS_chr1-1_0179_peptide [cytoplasm] => PAS_chr1-1_0179_peptide [nucleus] | several | - | - | -
export PAS_chr1-1_0179 subunit from n | PAS_chr1-1_0179_subunit [nucleus] => PAS_chr1-1_0179_subunit [cytoplasm] | several | - | - | -
export PAS_chr1-1_0179 subunit from n | PAS_chr1-1_0179_subunit [nucleus] => PAS_chr1-1_0179_subunit [cytoplasm] | several | - | - | -
Importing PAS_chr1-1_0187 into n | PAS_chr1-1_0187_peptide [cytoplasm] => PAS_chr1-1_0187_peptide [nucleus] | several | - | - | -
export PAS_chr1-1_0187 subunit from n | PAS_chr1-1_0187_subunit [nucleus] => PAS_chr1-1_0187_subunit [cytoplasm] | several | - | - | -
export PAS_chr1-1_0187 subunit from n | PAS_chr1-1_0187_subunit [nucleus] => PAS_chr1-1_0187_subunit [cytoplasm] | several | - | - | -
Importing PAS_chr1-1_0291 into n | PAS_chr1-1_0291_peptide [cytoplasm] => PAS_chr1-1_0291_peptide [nucleus] | several | - | - | -
export PAS_chr1-1_0291 subunit from n | PAS_chr1-1_0291_subunit [nucleus] => PAS_chr1-1_0291_subunit [cytoplasm] | several | - | - | -
export PAS_chr1-1_0291 subunit from n | PAS_chr1-1_0291_subunit [nucleus] => PAS_chr1-1_0291_subunit [cytoplasm] | several | - | - | -
Importing PAS_chr1-1_0292 into n | PAS_chr1-1_0292_peptide [cytoplasm] => PAS_chr1-1_0292_peptide [nucleus] | several | - | - | -
export PAS_chr1-1_0292 subunit from n | PAS_chr1-1_0292_subunit [nucleus] => PAS_chr1-1_0292_subunit [cytoplasm] | several | - | - | -
export PAS_chr1-1_0292 subunit from n | PAS_chr1-1_0292_subunit [nucleus] => PAS_chr1-1_0292_subunit [cytoplasm] | several | - | - | -
Importing PAS_chr1-1_0331 into n | PAS_chr1-1_0331_peptide [cytoplasm] => PAS_chr1-1_0331_peptide [nucleus] | several | - | - | -
export PAS_chr1-1_0331 subunit from n | PAS_chr1-1_0331_subunit [nucleus] => PAS_chr1-1_0331_subunit [cytoplasm] | several | - | - | -
export PAS_chr1-1_0331 subunit from n | PAS_chr1-1_0331_subunit [nucleus] => PAS_chr1-1_0331_subunit [cytoplasm] | several | - | - | -
Importing PAS_chr1-1_0335 into n | PAS_chr1-1_0335_peptide [cytoplasm] => PAS_chr1-1_0335_peptide [nucleus] | several | - | - | -
export PAS_chr1-1_0335 subunit from n | PAS_chr1-1_0335_subunit [nucleus] => PAS_chr1-1_0335_subunit [cytoplasm] | several | - | - | -
export PAS_chr1-1_0335 subunit from n | PAS_chr1-1_0335_subunit [nucleus] => PAS_chr1-1_0335_subunit [cytoplasm] | several | - | - | -
Importing PAS_chr1-1_0349 into n | PAS_chr1-1_0349_peptide [cytoplasm] => PAS_chr1-1_0349_peptide [nucleus] | several | - | - | -
export PAS_chr1-1_0349 subunit from n | PAS_chr1-1_0349_subunit [nucleus] => PAS_chr1-1_0349_subunit [cytoplasm] | several | - | - | -
export PAS_chr1-1_0349 subunit from n | PAS_chr1-1_0349_subunit [nucleus] => PAS_chr1-1_0349_subunit [cytoplasm] | several | - | - | -
Importing PAS_chr1-1_0377 into n | PAS_chr1-1_0377_peptide [cytoplasm] => PAS_chr1-1_0377_peptide [nucleus] | several | - | - | -
export PAS_chr1-1_0377 subunit from n | PAS_chr1-1_0377_subunit [nucleus] => PAS_chr1-1_0377_subunit [cytoplasm] | several | - | - | -
export PAS_chr1-1_0377 subunit from n | PAS_chr1-1_0377_subunit [nucleus] => PAS_chr1-1_0377_subunit [cytoplasm] | several | - | - | -
Importing PAS_chr1-1_0414 into n | PAS_chr1-1_0414_peptide [cytoplasm] => PAS_chr1-1_0414_peptide [nucleus] | several | - | - | -
export PAS_chr1-1_0414 subunit from n | PAS_chr1-1_0414_subunit [nucleus] => PAS_chr1-1_0414_subunit [cytoplasm] | several | - | - | -
export PAS_chr1-1_0414 subunit from n | PAS_chr1-1_0414_subunit [nucleus] => PAS_chr1-1_0414_subunit [cytoplasm] | several | - | - | -
Importing PAS_chr1-1_0443 into n | PAS_chr1-1_0443_peptide [cytoplasm] => PAS_chr1-1_0443_peptide [nucleus] | several | - | - | -
export PAS_chr1-1_0443 subunit from n | PAS_chr1-1_0443_subunit [nucleus] => PAS_chr1-1_0443_subunit [cytoplasm] | several | - | - | -
export PAS_chr1-1_0443 subunit from n | PAS_chr1-1_0443_subunit [nucleus] => PAS_chr1-1_0443_subunit [cytoplasm] | several | - | - | -
Importing PAS_chr1-3_0056 into n | PAS_chr1-3_0056_peptide [cytoplasm] => PAS_chr1-3_0056_peptide [nucleus] | several | - | - | -
export PAS_chr1-3_0056 subunit from n | PAS_chr1-3_0056_subunit [nucleus] => PAS_chr1-3_0056_subunit [cytoplasm] | several | - | - | -
export PAS_chr1-3_0056 subunit from n | PAS_chr1-3_0056_subunit [nucleus] => PAS_chr1-3_0056_subunit [cytoplasm] | several | - | - | -
Importing PAS_chr1-3_0110 into n | PAS_chr1-3_0110_peptide [cytoplasm] => PAS_chr1-3_0110_peptide [nucleus] | several | - | - | -
export PAS_chr1-3_0110 subunit from n | PAS_chr1-3_0110_subunit [nucleus] => PAS_chr1-3_0110_subunit [cytoplasm] | several | - | - | -
export PAS_chr1-3_0110 subunit from n | PAS_chr1-3_0110_subunit [nucleus] => PAS_chr1-3_0110_subunit [cytoplasm] | several | - | - | -
Importing PAS_chr1-3_0112 into n | PAS_chr1-3_0112_peptide [cytoplasm] => PAS_chr1-3_0112_peptide [nucleus] | several | - | - | -
export PAS_chr1-3_0112 subunit from n | PAS_chr1-3_0112_subunit [nucleus] => PAS_chr1-3_0112_subunit [cytoplasm] | several | - | - | -
export PAS_chr1-3_0112 subunit from n | PAS_chr1-3_0112_subunit [nucleus] => PAS_chr1-3_0112_subunit [cytoplasm] | several | - | - | -
Importing PAS_chr1-3_0123 into n | PAS_chr1-3_0123_peptide [cytoplasm] => PAS_chr1-3_0123_peptide [nucleus] | several | - | - | -
export PAS_chr1-3_0123 subunit from n | PAS_chr1-3_0123_subunit [nucleus] => PAS_chr1-3_0123_subunit [cytoplasm] | several | - | - | -
export PAS_chr1-3_0123 subunit from n | PAS_chr1-3_0123_subunit [nucleus] => PAS_chr1-3_0123_subunit [cytoplasm] | several | - | - | -
Importing PAS_chr1-3_0188 into n | PAS_chr1-3_0188_peptide [cytoplasm] => PAS_chr1-3_0188_peptide [nucleus] | several | - | - | -
export PAS_chr1-3_0188 subunit from n | PAS_chr1-3_0188_subunit [nucleus] => PAS_chr1-3_0188_subunit [cytoplasm] | several | - | - | -
export PAS_chr1-3_0188 subunit from n | PAS_chr1-3_0188_subunit [nucleus] => PAS_chr1-3_0188_subunit [cytoplasm] | several | - | - | -
Importing PAS_chr1-3_0228 into n | PAS_chr1-3_0228_peptide [cytoplasm] => PAS_chr1-3_0228_peptide [nucleus] | several | - | - | -
export PAS_chr1-3_0228 subunit from n | PAS_chr1-3_0228_subunit [nucleus] => PAS_chr1-3_0228_subunit [cytoplasm] | several | - | - | -
export PAS_chr1-3_0228 subunit from n | PAS_chr1-3_0228_subunit [nucleus] => PAS_chr1-3_0228_subunit [cytoplasm] | several | - | - | -
Importing PAS_chr1-3_0272 into n | PAS_chr1-3_0272_peptide [cytoplasm] => PAS_chr1-3_0272_peptide [nucleus] | several | - | - | -
export PAS_chr1-3_0272 subunit from n | PAS_chr1-3_0272_subunit [nucleus] => PAS_chr1-3_0272_subunit [cytoplasm] | several | - | - | -
export PAS_chr1-3_0272 subunit from n | PAS_chr1-3_0272_subunit [nucleus] => PAS_chr1-3_0272_subunit [cytoplasm] | several | - | - | -
Importing PAS_chr1-4_0211 into n | PAS_chr1-4_0211_peptide [cytoplasm] => PAS_chr1-4_0211_peptide [nucleus] | several | - | - | -
export PAS_chr1-4_0211 subunit from n | PAS_chr1-4_0211_subunit [nucleus] => PAS_chr1-4_0211_subunit [cytoplasm] | several | - | - | -
export PAS_chr1-4_0211 subunit from n | PAS_chr1-4_0211_subunit [nucleus] => PAS_chr1-4_0211_subunit [cytoplasm] | several | - | - | -
Importing PAS_chr1-4_0276 into n | PAS_chr1-4_0276_peptide [cytoplasm] => PAS_chr1-4_0276_peptide [nucleus] | several | - | - | -
export PAS_chr1-4_0276 subunit from n | PAS_chr1-4_0276_subunit [nucleus] => PAS_chr1-4_0276_subunit [cytoplasm] | several | - | - | -
export PAS_chr1-4_0276 subunit from n | PAS_chr1-4_0276_subunit [nucleus] => PAS_chr1-4_0276_subunit [cytoplasm] | several | - | - | -
Importing PAS_chr1-4_0277 into n | PAS_chr1-4_0277_peptide [cytoplasm] => PAS_chr1-4_0277_peptide [nucleus] | several | - | - | -

Subsystem: Transport